Methionine Metabolism in an organism or community that the file does not name
Subsystem of GCF_964252155.1 (pascalaldo/bigg_models_data), a genome-scale metabolic model of an organism or community that the file does not name. It holds 20 reactions and 27 genes.
The model file names no subsystems; reactions are grouped by the subsystem or pathway that their identifiers have in BiGG, VMH, KEGG or MetaCyc, so a group may be only a fragment of its pathway.

1. Homoserine O trans acetylase, EC 2.3.1.31
   Acetyl-CoA + L-Homoserine → O Acetyl L homoserine + CoA  (cytosol)
   Genes: CLOINNGCF_964252155_11815 or CLOINNGCF_964252155_18930
   Rhea 13701, 13702; KEGG R01776; MetaNetX MNXR100736

2. O acetylhomoserine  thiol  lyase, EC 2.5.1.49
   O Acetyl L homoserine + Methanethiol → Acetate + H+ + L-Methionine  (cytosol)
   Genes: CLOINNGCF_964252155_11625 and CLOINNGCF_964252155_18935
   Rhea 10048, 10049; KEGG R00651; MetaNetX MNXR95634

3. Methionine adenosyltransferase, EC 2.5.1.6
   ATP + H2O + L-Methionine → S-Adenosyl-L-methionine + Phosphate + Diphosphate  (cytosol)
   Genes: CLOINNGCF_964252155_00515 or CLOINNGCF_964252155_15840 or CLOINNGCF_964252155_18260
   Rhea 21080, 21081; KEGG R00177; MetaNetX MNXR101407

4. Cytosine 5 methyltransferase, EC 2.1.1.37
   S-Adenosyl-L-methionine + Cytosine ⇌ 5-Methylcytosine + S-Adenosyl-L-homocysteine + H+  (cytosol)
   Genes: CLOINNGCF_964252155_15735 or CLOINNGCF_964252155_15850
   MetaNetX MNXR97062

5. S-adenosylhomocysteine nucleosidase, EC 3.2.2.9
   S-Adenosyl-L-homocysteine + H2O → Adenine + S-Ribosyl-L-homocysteine  (cytosol)
   Genes: CLOINNGCF_964252155_06940 or CLOINNGCF_964252155_13110
   Rhea 17805, 17806; KEGG R00194; MetaNetX MNXR95625

6. S-ribosylhomocysteine cleavage enzyme, EC 4.4.1.21
   S-Ribosyl-L-homocysteine → 4,5-dihydroxy-2,3-pentanedione + L-Homocysteine  (cytosol)
   Genes: CLOINNGCF_964252155_01195
   Rhea 17753, 17754; KEGG R01291; MetaNetX MNXR104026

7. 4,5-dihydroxy-2,3-pentanedione cyclization (spontaneous)
   4,5-dihydroxy-2,3-pentanedione → (2R,4S)-2-methyl-2,4-dihydroxydihydrofuran-3-one  (cytosol)
   Genes: none (spontaneous)
   Rhea 35155, 35156; MetaNetX MNXR97442

8. (2R,4S)-2-methyl-2,3,3,4-tetrahydroxytetrahydrofuran synthesis (spontaneous)
   H2O + (2R,4S)-2-methyl-2,4-dihydroxydihydrofuran-3-one → (2R,4S)-2-methyl-2,3,3,4-tetrahydroxytetrahydrofuran  (cytosol)
   Genes: none (spontaneous)
   Rhea 35159, 35160; MetaNetX MNXR101756

9. Adenosylhomocysteinase, EC 3.3.1.1
   S-Adenosyl-L-homocysteine + H2O ⇌ Adenosine + L-Homocysteine  (cytosol)
   Genes: CLOINNGCF_964252155_06940
   Rhea 21708, 21709; KEGG R00192; MetaNetX MNXR95492

10. Homocysteine S-methyltransferase, EC 2.1.1.10
   S-Adenosyl-L-methionine + L-Homocysteine → S-Adenosyl-L-homocysteine + H+ + L-Methionine  (cytosol)
   Genes: CLOINNGCF_964252155_16320 or CLOINNGCF_964252155_19295
   Rhea 21820, 21821; KEGG R00650; MetaNetX MNXR100577

11. Methionine oxidation (spontaneous)
   Hydrogen peroxide + L-Methionine → H2O + L-Methionine Sulfoxide  (cytosol)
   Genes: none (spontaneous)
   MetaNetX MNXR101479

12. L-methionine-S-oxide reductase, EC 1.8.4.13, 1.8.4.14
   L-Methionine Sulfoxide + Reduced thioredoxin → H2O + L-Methionine + Oxidized thioredoxin  (cytosol)
   Genes: CLOINNGCF_964252155_00770 or CLOINNGCF_964252155_04800 or CLOINNGCF_964252155_05070 or CLOINNGCF_964252155_07410 or (CLOINNGCF_964252155_00770 and CLOINNGCF_964252155_07410) or (CLOINNGCF_964252155_04800 and CLOINNGCF_964252155_05930) or (CLOINNGCF_964252155_04800 and CLOINNGCF_964252155_09120) or (CLOINNGCF_964252155_05070 and CLOINNGCF_964252155_07410) or (CLOINNGCF_964252155_05930 and CLOINNGCF_964252155_07410) or (CLOINNGCF_964252155_07410 and CLOINNGCF_964252155_09120)
   KEGG R02025; MetaNetX MNXR101484

13. Methionine oxidation 2 (spontaneous)
   Hydrogen peroxide + L-Methionine → H2O + L-methionine-R-sulfoxide  (cytosol)
   Genes: none (spontaneous)
   MetaNetX MNXR138590

14. L-methionine-R-sulfoxide reductase, EC 1.8.4.14
   L-methionine-R-sulfoxide + Reduced thioredoxin → H2O + L-Methionine + Oxidized thioredoxin  (cytosol)
   Genes: CLOINNGCF_964252155_00770 or CLOINNGCF_964252155_04800 or CLOINNGCF_964252155_05070 or CLOINNGCF_964252155_05930 or CLOINNGCF_964252155_07410 or (CLOINNGCF_964252155_00770 and CLOINNGCF_964252155_04800) or (CLOINNGCF_964252155_04800 and CLOINNGCF_964252155_05070) or (CLOINNGCF_964252155_04800 and CLOINNGCF_964252155_05930) or (CLOINNGCF_964252155_04800 and CLOINNGCF_964252155_09120) or (CLOINNGCF_964252155_05930 and CLOINNGCF_964252155_07410) or (CLOINNGCF_964252155_07410 and CLOINNGCF_964252155_09120)
   KEGG R07608; MetaNetX MNXR138594

15. Methionine synthase, EC 2.1.1.13
   5-Methyltetrahydrofolate + L-Homocysteine → H+ + L-Methionine + 5,6,7,8-Tetrahydrofolate  (cytosol)
   Genes: CLOINNGCF_964252155_07165 or CLOINNGCF_964252155_16315 or CLOINNGCF_964252155_16320
   Rhea 11172, 11173; KEGG R00946; MetaNetX MNXR101481

16. O-succinylhomoserine lyase (H2S), EC 2.5.1.-, 2.5.1.48
   Hydrogen sulfide + O-Succinyl-L-homoserine ⇌ H+ + L-Homocysteine + Succinate  (cytosol)
   Genes: CLOINNGCF_964252155_11815
   Rhea 27826, 27827; KEGG R01288; MetaNetX MNXR104382

17. O acetylhomoserine  thiol  lyase, EC 2.5.1.49
   O Acetyl L homoserine + Hydrogen sulfide → Acetate + H+ + L-Homocysteine  (cytosol)
   Genes: CLOINNGCF_964252155_11815 or CLOINNGCF_964252155_18935
   Rhea 27822, 27823; KEGG R01287; MetaNetX MNXR95631

18. Homoserine O-succinyltransferase, EC 2.3.1.46
   L-Homoserine + Succinyl-CoA → CoA + O-Succinyl-L-homoserine  (cytosol)
   Genes: CLOINNGCF_964252155_18930
   Rhea 22008, 22009; KEGG R01777; MetaNetX MNXR100741

19. O-succinylhomoserine lyase (L-cysteine), EC 2.5.1.48
   L-Cysteine + O-Succinyl-L-homoserine → L-Cystathionine + H+ + Succinate  (cytosol)
   Genes: CLOINNGCF_964252155_11815 or CLOINNGCF_964252155_18935
   Rhea 20397, 20398; KEGG R03260; MetaNetX MNXR104380

20. Cystathionine b-lyase, EC 4.4.1.8
   L-Cystathionine + H2O → L-Homocysteine + Ammonium + Pyruvate  (cytosol)
   Genes: CLOINNGCF_964252155_00560 or CLOINNGCF_964252155_07370 or CLOINNGCF_964252155_11195 or CLOINNGCF_964252155_12640 or CLOINNGCF_964252155_16635
   Rhea 13965, 13966; KEGG R01286; MetaNetX MNXR96469

Genes: CLOINNGCF_964252155_06940, CLOINNGCF_964252155_13110, CLOINNGCF_964252155_11625, CLOINNGCF_964252155_18935, CLOINNGCF_964252155_11815, CLOINNGCF_964252155_00560, CLOINNGCF_964252155_07370, CLOINNGCF_964252155_11195, CLOINNGCF_964252155_12640, CLOINNGCF_964252155_16635, CLOINNGCF_964252155_15735, CLOINNGCF_964252155_15850, CLOINNGCF_964252155_16320, CLOINNGCF_964252155_19295, CLOINNGCF_964252155_18930, CLOINNGCF_964252155_00515, CLOINNGCF_964252155_15840, CLOINNGCF_964252155_18260, CLOINNGCF_964252155_07165, CLOINNGCF_964252155_16315, CLOINNGCF_964252155_00770, CLOINNGCF_964252155_04800, CLOINNGCF_964252155_05070, CLOINNGCF_964252155_07410, CLOINNGCF_964252155_05930, CLOINNGCF_964252155_09120, CLOINNGCF_964252155_01195